Transport, Inner Membrane in an organism or community that the file does not name
Subsystem of iLF517_blood.smbl (St659/SodalisFBAEvolution), a genome-scale metabolic model of an organism or community that the file does not name. It holds 7 reactions.
The model file names no subsystems; reactions are grouped by the subsystem or pathway that their identifiers have in BiGG, VMH, KEGG or MetaCyc, so a group may be only a fragment of its pathway.

reaction | equation | compartment | EC | gene rule | PMID
D-arabinose transport via proton symport (periplasm) | D Arabinose C5H10O5 [periplasm] + H+ [periplasm] <=> D Arabinose C5H10O5 [cytosol] + H+ [cytosol] | several | - | - | -
M-diaminopimelic acid ABC transport (periplasm) | Meso-2,6-Diaminoheptanedioate [extracellular space] + ATP C10H12N5O13P3 [cytosol] + H2O [cytosol] => Meso-2,6-Diaminoheptanedioate [cytosol] + ADP C10H12N5O10P2 [cytosol] + H+ [cytosol] + Phosphate [cytosol] | several | - | - | - Closed in the default model.
L-cysteine export via ABC system (cytoplasm to periplasm) | ATP C10H12N5O13P3 [cytosol] + L-Cysteine [cytosol] + H2O [cytosol] => ADP C10H12N5O10P2 [cytosol] + L-Cysteine [periplasm] + H+ [cytosol] + Phosphate [cytosol] | several | 3.6.3.21 | - | -
Glutathione export via ABC system (cytoplasm to periplasm) | ATP C10H12N5O13P3 [cytosol] + Reduced glutathione [cytosol] + H2O [cytosol] => ADP C10H12N5O10P2 [cytosol] + Reduced glutathione [periplasm] + H+ [cytosol] + Phosphate [cytosol] | several | - | - | -
D-alanyl-D-alanine (DalaDala) transport via ABC system (periplasm) | D-Alanyl-D-alanine [periplasm] + ATP C10H12N5O13P3 [cytosol] + H2O [cytosol] => ADP C10H12N5O10P2 [cytosol] + D-Alanyl-D-alanine [cytosol] + H+ [cytosol] + Phosphate [cytosol] | several | - | - | -
L-Cysteinylglycine (Cys-Gly) transport via ABC system (periplasm) | ATP C10H12N5O13P3 [cytosol] + Cys Gly C5H10N2O3S [periplasm] + H2O [cytosol] => ADP C10H12N5O10P2 [cytosol] + Cys Gly C5H10N2O3S [cytosol] + H+ [cytosol] + Phosphate [cytosol] | several | - | - | -
L-Prolinylglycine (Pro-Gly) transport via ABC system (periplasm) | ATP C10H12N5O13P3 [cytosol] + H2O [cytosol] + L-Prolinylglycine [periplasm] => ADP C10H12N5O10P2 [cytosol] + H+ [cytosol] + Phosphate [cytosol] + L-Prolinylglycine [cytosol] | several | - | - | -